2-Oxocarboxylic acid metabolism - Corynebacterium glutamicum SCgG2
KEGG pathway cgg01210
Organism: Corynebacterium glutamicum SCgG2 (Prokaryotes > Bacteria > Actinomycetota > Corynebacterium)
Genes are placed on KEGG's reference pathway by orthology. The organism may not use every step.
Class: Pathway map

2-Oxocarboxylic acids, also called 2-oxo acids and alpha-keto acids, are the most elementary set of metabolites that includes pyruvate (2-oxopropanoate), 2-oxobutanoate, oxaloacetate (2-oxosuccinate) and 2-oxoglutarate. This diagram illustrates the architecture of chain extension and modification reaction modules for 2-oxocarboxylic acids. The chain extension module RM001 is a tricarboxylic pathway where acetyl-CoA derived carbon is used to extend the chain length by one. The chain modification modules RM002 (including RM032) and RM033, together with a reductive amination step (RC00006 or RC00036), generate basic and branched-chain amino acids, respectively. The modification module RM030 is used in the biosynthesis of glucosinolates, a class of plant secondary metabolites, for conversion to oxime followed by addition of thio-glucose moiety. Furthermore, the chain extension from 2-oxoadipate to 2-oxosuberate is followed by coenzyme B biosynthesis in methonogenic archaea.

[Valine/isoleucine biosynthesis, pyruvate => valine / 2-oxobutanoate => isoleucine (module M00019, complete in this genome)]
(1) Pyruvate => (S)-2-Acetolactate. (S)-2-Acetolactate + CO2 <=> 2 Pyruvate (R00226, EC 2.2.1.6). Catalysed by acetolactate synthase I/II/III large subunit: C629_07180; acetolactate synthase I/III small subunit: ilvH (C629_07185).
(2) (S)-2-Acetolactate <=> 3-Hydroxy-3-methyl-2-oxobutanoic acid (R05071, EC 1.1.1.86). Catalysed by ketol-acid reductoisomerase: C629_07190.
(3) 3-Hydroxy-3-methyl-2-oxobutanoic acid => (R)-2,3-Dihydroxy-3-methylbutanoate. (R)-2,3-Dihydroxy-3-methylbutanoate + NADP+ <=> 3-Hydroxy-3-methyl-2-oxobutanoic acid + NADPH + H+ (R04440, EC 1.1.1.86). Catalysed by ketol-acid reductoisomerase: C629_07190.
- Alternative to steps 2-3: (S)-2-Acetolactate => (R)-2,3-Dihydroxy-3-methylbutanoate. (R)-2,3-Dihydroxy-3-methylbutanoate + NADP+ <=> (S)-2-Acetolactate + NADPH + H+ (R04439, EC 1.1.1.86). Catalysed by ketol-acid reductoisomerase: C629_07190.
(4) (R)-2,3-Dihydroxy-3-methylbutanoate => 3-Methyl-2-oxobutanoic acid. (R)-2,3-Dihydroxy-3-methylbutanoate <=> 3-Methyl-2-oxobutanoic acid + H2O (R04441, EC 4.2.1.9). Catalysed by dihydroxy-acid dehydratase: C629_07165.
(5) 3-Methyl-2-oxobutanoic acid <=> L-Valine. L-Valine + 2-Oxoglutarate <=> 3-Methyl-2-oxobutanoic acid + L-Glutamate (R01214, EC 2.6.1.42). Catalysed by branched-chain amino acid aminotransferase: C629_10680.
(6) New starting compound: 2-Oxobutanoate => (S)-2-Aceto-2-hydroxybutanoate. Pyruvate + 2-Oxobutanoate <=> (S)-2-Aceto-2-hydroxybutanoate + CO2 (R08648, EC 2.2.1.6). Catalysed by acetolactate synthase I/II/III large subunit: C629_07180; acetolactate synthase I/III small subunit: ilvH.
(7) (S)-2-Aceto-2-hydroxybutanoate <=> (R)-3-Hydroxy-3-methyl-2-oxopentanoate (R05069, EC 1.1.1.86). Catalysed by ketol-acid reductoisomerase: C629_07190.
(8) (R)-3-Hydroxy-3-methyl-2-oxopentanoate => (R)-2,3-Dihydroxy-3-methylpentanoate. (R)-2,3-Dihydroxy-3-methylpentanoate + NADP+ <=> (R)-3-Hydroxy-3-methyl-2-oxopentanoate + NADPH + H+ (R05068, EC 1.1.1.86). Catalysed by ketol-acid reductoisomerase: C629_07190.
(9) (R)-2,3-Dihydroxy-3-methylpentanoate => (S)-3-Methyl-2-oxopentanoic acid. (R)-2,3-Dihydroxy-3-methylpentanoate <=> (S)-3-Methyl-2-oxopentanoic acid + H2O (R05070, EC 4.2.1.9). Catalysed by dihydroxy-acid dehydratase: C629_07165.
(10) (S)-3-Methyl-2-oxopentanoic acid <=> L-Isoleucine. L-Isoleucine + 2-Oxoglutarate <=> (S)-3-Methyl-2-oxopentanoic acid + L-Glutamate (R02199, EC 2.6.1.42). Catalysed by branched-chain amino acid aminotransferase: C629_10680.

[Citrate cycle, first carbon oxidation, oxaloacetate => 2-oxoglutarate (module M00010, complete in this genome)]
(1) Oxaloacetate + Acetyl-CoA => Citrate. Citrate + CoA <=> Acetyl-CoA + H2O + Oxaloacetate (R00351, EC 2.3.3.1, 2.3.3.5). Catalysed by citrate synthase: gltA (C629_05060); 2-methylcitrate synthase: C629_04090, C629_04300.
(2) Citrate => Isocitrate. Citrate <=> cis-Aconitate + H2O (R01325, EC 4.2.1.3). Catalysed by aconitate hydratase: C629_08505. Then: Isocitrate <=> cis-Aconitate + H2O (R01900, EC 4.2.1.3). Catalysed by aconitate hydratase: C629_08505. Alternatively: Citrate <=> Isocitrate (R01324, EC 4.2.1.3). Catalysed by aconitate hydratase: C629_08505.
(3) Isocitrate => 2-Oxoglutarate. Isocitrate + NADP+ <=> Oxalosuccinate + NADPH + H+ (R01899, EC 1.1.1.42). Catalysed by isocitrate dehydrogenase: C629_04130. Then: Oxalosuccinate <=> 2-Oxoglutarate + CO2 (R00268, EC 1.1.1.42). Catalysed by isocitrate dehydrogenase: C629_04130. Alternatively: Isocitrate + NADP+ <=> 2-Oxoglutarate + CO2 + NADPH + H+ (R00267, EC 1.1.1.42). Catalysed by isocitrate dehydrogenase: C629_04130.

[Ornithine biosynthesis, glutamate => ornithine (module M00028, complete in this genome)]
(1) L-Glutamate => N-Acetyl-L-glutamate. Acetyl-CoA + L-Glutamate <=> CoA + N-Acetyl-L-glutamate (R00259, EC 2.3.1.1). Catalysed by glutamate N-acetyltransferase / amino-acid N-acetyltransferase: argJ (C629_07790); N-acetylglutamate synthase: C629_13465.
(2) N-Acetyl-L-glutamate => N-Acetyl-L-glutamate 5-phosphate. ATP + N-Acetyl-L-glutamate <=> ADP + N-Acetyl-L-glutamate 5-phosphate (R02649, EC 2.7.2.8). Catalysed by acetylglutamate kinase: C629_07795.
(3) N-Acetyl-L-glutamate 5-phosphate => N-Acetyl-L-glutamate 5-semialdehyde. N-Acetyl-L-glutamate 5-semialdehyde + Orthophosphate + NADP+ <=> N-Acetyl-L-glutamate 5-phosphate + NADPH + H+ (R03443, EC 1.2.1.38). Catalysed by N-acetyl-gamma-glutamyl-phosphate reductase: argC (C629_07785).
(4) N-Acetyl-L-glutamate 5-semialdehyde => N-Acetylornithine. N-Acetylornithine + 2-Oxoglutarate <=> N-Acetyl-L-glutamate 5-semialdehyde + L-Glutamate (R02283, EC 2.6.1.11). Catalysed by acetylornithine/N-succinyldiaminopimelate aminotransferase: argD (C629_07800).
(5) N-Acetylornithine => L-Ornithine. N-Acetylornithine + L-Glutamate <=> L-Ornithine + N-Acetyl-L-glutamate (R02282, EC 2.3.1.35). Catalysed by glutamate N-acetyltransferase / amino-acid N-acetyltransferase: argJ.

[Leucine biosynthesis, 2-oxoisovalerate => 2-oxoisocaproate (module M00432, complete in this genome)]
(1) 3-Methyl-2-oxobutanoic acid + Acetyl-CoA => alpha-Isopropylmalate. alpha-Isopropylmalate + CoA <=> Acetyl-CoA + 3-Methyl-2-oxobutanoic acid + H2O (R01213, EC 2.3.3.13). Catalysed by 2-isopropylmalate synthase: C629_01575.
(2) alpha-Isopropylmalate => (2R,3S)-3-Isopropylmalate. alpha-Isopropylmalate <=> 2-Isopropylmaleate + H2O (R03968, EC 4.2.1.33). Catalysed by 3-isopropylmalate/(R)-2-methylmalate dehydratase large subunit: C629_07385; 3-isopropylmalate/(R)-2-methylmalate dehydratase small subunit: leuD (C629_07390). Then: (2R,3S)-3-Isopropylmalate <=> 2-Isopropylmaleate + H2O (R04001, EC 4.2.1.33). Catalysed by 3-isopropylmalate/(R)-2-methylmalate dehydratase large subunit: C629_07385; 3-isopropylmalate/(R)-2-methylmalate dehydratase small subunit: leuD.
(3) (2R,3S)-3-Isopropylmalate => 4-Methyl-2-oxopentanoate. (2R,3S)-3-Isopropylmalate + NAD+ <=> (2S)-2-Isopropyl-3-oxosuccinate + NADH + H+ (R04426, EC 1.1.1.85). Catalysed by 3-isopropylmalate dehydrogenase: C629_07265. Then: 4-Methyl-2-oxopentanoate + CO2 <=> (2S)-2-Isopropyl-3-oxosuccinate (R01652). Non-enzymatic.

[Isoleucine biosynthesis, pyruvate => 2-oxobutanoate (module M00535, partly present)]
(1) Pyruvate => (R)-2-Methylmalate. Reaction R07399. No gene is listed for this step.
(2) (R)-2-Methylmalate => 2-Methylmaleate. (R)-2-Methylmalate <=> 2-Methylmaleate + H2O (R03896, EC 4.2.1.35). Catalysed by 3-isopropylmalate/(R)-2-methylmalate dehydratase large subunit: C629_07385; 3-isopropylmalate/(R)-2-methylmalate dehydratase small subunit: leuD.
(3) 2-Methylmaleate => D-erythro-3-Methylmalate. 2-Methylmaleate + H2O <=> D-erythro-3-Methylmalate (R03898, EC 4.2.1.35). Catalysed by 3-isopropylmalate/(R)-2-methylmalate dehydratase large subunit: C629_07385; 3-isopropylmalate/(R)-2-methylmalate dehydratase small subunit: leuD.
(4) D-erythro-3-Methylmalate => 2-Oxobutanoate. 2-Oxobutanoate + CO2 + NADH + H+ <=> D-erythro-3-Methylmalate + NAD+ (R00994, EC 1.1.1.85). Catalysed by 3-isopropylmalate dehydrogenase: C629_07265.

[Further reactions]
- L-Aspartate => 4-Phospho-L-aspartate. ATP + L-Aspartate <=> ADP + 4-Phospho-L-aspartate (R00480, EC 2.7.2.4). Catalysed by aspartate kinase: C629_01600.
- 4-Phospho-L-aspartate => L-Aspartate 4-semialdehyde. L-Aspartate 4-semialdehyde + Orthophosphate + NADP+ <=> 4-Phospho-L-aspartate + NADPH + H+ (R02291, EC 1.2.1.11). Catalysed by aspartate-semialdehyde dehydrogenase: C629_01605.
- 2-Oxoglutarate <=> L-Glutamate. L-Alanine + 2-Oxoglutarate <=> Pyruvate + L-Glutamate (R00258, EC 2.6.1.2). Catalysed by alanine-synthesizing transaminase: C629_13950.
- 2-Oxoglutarate => Succinyl-CoA. 2-Oxoglutarate + CoA + NAD+ <=> Succinyl-CoA + CO2 + NADH + H+ (R08549, EC 1.2.1.105). Catalysed by dihydrolipoyl dehydrogenase: C629_02200; multifunctional 2-oxoglutarate metabolism enzyme: kgd (C629_06485).
- 2-Oxoadipate => Glutaryl-CoA. 2-Oxoadipate + CoA + NAD+ <=> Glutaryl-CoA + CO2 + NADH + H+ (R01933, EC 1.2.1.-). Catalysed by dihydrolipoyl dehydrogenase: C629_02200.
- Pyruvate => Acetyl-CoA. Pyruvate + CoA + NAD+ <=> Acetyl-CoA + CO2 + NADH + H+ (R00209, EC 1.2.1.104). Catalysed by pyruvate dehydrogenase E1 component: aceE (C629_10870); dihydrolipoyl dehydrogenase: C629_02200; pyruvate dehydrogenase E2 component (dihydrolipoyllysine-residue acetyltransferase): aceF (C629_10695).
- 3-Methyl-2-oxobutanoic acid => 2-Methylpropanoyl-CoA. 3-Methyl-2-oxobutanoic acid + CoA + NAD+ <=> 2-Methylpropanoyl-CoA + CO2 + NADH + H+ (R01210, EC 1.2.1.25). Catalysed by dihydrolipoyl dehydrogenase: C629_02200.
- 2-Oxobutanoate <=> (S)-2-Aminobutanoate. (S)-2-Aminobutanoate + 2-Oxoglutarate <=> 2-Oxobutanoate + L-Glutamate (R10991, EC 2.6.1.42). Catalysed by branched-chain amino acid aminotransferase: C629_10680.
- (S)-3-Methyl-2-oxopentanoic acid => (S)-2-Methylbutanoyl-CoA. (S)-3-Methyl-2-oxopentanoic acid + CoA + NAD+ <=> (S)-2-Methylbutanoyl-CoA + CO2 + NADH + H+ (R03171, EC 1.2.1.25). Catalysed by dihydrolipoyl dehydrogenase: C629_02200.
- alpha-Isopropylmalate => (2R,3S)-3-Isopropylmalate. (2R,3S)-3-Isopropylmalate <=> alpha-Isopropylmalate (R10170, EC 4.2.1.33). Catalysed by 3-isopropylmalate/(R)-2-methylmalate dehydratase large subunit: C629_07385; 3-isopropylmalate/(R)-2-methylmalate dehydratase small subunit: leuD.
- (2R,3S)-3-Isopropylmalate => 4-Methyl-2-oxopentanoate. (2R,3S)-3-Isopropylmalate + NAD+ <=> 4-Methyl-2-oxopentanoate + CO2 + NADH + H+ (R10052, EC 1.1.1.85). Catalysed by 3-isopropylmalate dehydrogenase: C629_07265.
- 4-Methyl-2-oxopentanoate <=> L-Leucine. L-Leucine + 2-Oxoglutarate <=> 4-Methyl-2-oxopentanoate + L-Glutamate (R01090, EC 2.6.1.42). Catalysed by branched-chain amino acid aminotransferase: C629_10680.
- 4-Methyl-2-oxopentanoate => 3-Methylbutanoyl-CoA. 4-Methyl-2-oxopentanoate + CoA + NAD+ <=> 3-Methylbutanoyl-CoA + CO2 + NADH + H+ (R01651, EC 1.2.1.25). Catalysed by dihydrolipoyl dehydrogenase: C629_02200.
- 2-(2'-Methylthio)ethylmalic acid <=> 3-(2'-Methylthio)ethylmalic acid (R08620, EC 4.2.1.170). Catalysed by 3-isopropylmalate/(R)-2-methylmalate dehydratase large subunit: C629_07385.
- Links 2-Oxo-5-methylthiopentanoic acid and Homomethionine. 2-Oxo-5-methylthiopentanoic acid + L-Amino acid <=> Homomethionine + 2-Oxo acid (R08622, EC 2.6.1.-). Catalysed by branched-chain amino acid aminotransferase: C629_10680.
- 2-(3'-Methylthio)propylmalic acid <=> 3-(3'-Methylthio)propylmalic acid (R08624, EC 4.2.1.170). Catalysed by 3-isopropylmalate/(R)-2-methylmalate dehydratase large subunit: C629_07385.
- Links 2-Oxo-6-methylthiohexanoic acid and Dihomomethionine. 2-Oxo-6-methylthiohexanoic acid + L-Amino acid <=> Dihomomethionine + 2-Oxo acid (R08626, EC 2.6.1.-). Catalysed by branched-chain amino acid aminotransferase: C629_10680.
- 2-(4'-Methylthio)butylmalic acid <=> 3-(4'-Methylthio)butylmalic acid (R08628, EC 4.2.1.170). Catalysed by 3-isopropylmalate/(R)-2-methylmalate dehydratase large subunit: C629_07385.
- 2-(5'-Methylthio)pentylmalic acid <=> 3-(5'-Methylthio)pentylmalic acid (R08634, EC 4.2.1.170). Catalysed by 3-isopropylmalate/(R)-2-methylmalate dehydratase large subunit: C629_07385.
- 2-(6'-Methylthio)hexylmalic acid <=> 3-(6'-Methylthio)hexylmalic acid (R08641, EC 4.2.1.170). Catalysed by 3-isopropylmalate/(R)-2-methylmalate dehydratase large subunit: C629_07385.
- 2-(7'-Methylthio)heptylmalic acid <=> 3-(7'-Methylthio)heptylmalic acid (R08645, EC 4.2.1.170). Catalysed by 3-isopropylmalate/(R)-2-methylmalate dehydratase large subunit: C629_07385.

[Modules complete in this genome]
- Valine/isoleucine biosynthesis, pyruvate => valine / 2-oxobutanoate => isoleucine (M00019)
- Ornithine biosynthesis, glutamate => ornithine (M00028)
- Citrate cycle, first carbon oxidation, oxaloacetate => 2-oxoglutarate (M00010)
- Citrate cycle, second carbon oxidation, 2-oxoglutarate => oxaloacetate (M00011)
- Leucine biosynthesis, 2-oxoisovalerate => 2-oxoisocaproate (M00432)
- Pyruvate oxidation, pyruvate => acetyl-CoA (M00307)

[Related pathways]
- Citrate cycle (TCA cycle); Arginine biosynthesis; Alanine, aspartate and glutamate metabolism; Glycine, serine and threonine metabolism; Cysteine and methionine metabolism; Valine, leucine and isoleucine biosynthesis; Lysine biosynthesis; Lysine degradation; Pyruvate metabolism; Propanoate metabolism; Methane metabolism
